A KEGG organism pathway
Organism: Paenibacillus sophorae (Prokaryotes > Bacteria > Bacilli > Paenibacillus) (part 1 of 2)
Genes are placed on KEGG's reference pathway by orthology. The organism may not use every step.

## Reaction sequence 1
Step 1: beta-D-Glucose 6-phosphate <=> D-Glucono-1,5-lactone 6-phosphate. beta-D-Glucose 6-phosphate + NADP+ <=> D-Glucono-1,5-lactone 6-phosphate + NADPH + H+ (R02736, EC 1.1.1.363, 1.1.1.49). Catalysed by glucose-6-phosphate 1-dehydrogenase: KP014_26785. Alternatively: beta-D-Glucose 6-phosphate + NAD+ <=> D-Glucono-1,5-lactone 6-phosphate + NADH + H+ (R10907, EC 1.1.1.363). Catalysed by glucose-6-phosphate 1-dehydrogenase: KP014_26785.
Step 2: D-Glucono-1,5-lactone 6-phosphate <=> 6-Phospho-D-gluconate. D-Glucono-1,5-lactone 6-phosphate + H2O <=> 6-Phospho-D-gluconate (R02035, EC 3.1.1.31). Catalysed by 6-phosphogluconolactonase: KP014_05145, KP014_16115.
Step 3: 6-Phospho-D-gluconate <=> D-Ribulose 5-phosphate. 6-Phospho-D-gluconate + NADP+ <=> D-Ribulose 5-phosphate + CO2 + NADPH + H+ (R01528, EC 1.1.1.44). Catalysed by 6-phosphogluconate dehydrogenase: gnd (KP014_04005), gndA (KP014_15700). Alternatively: 6-Phospho-D-gluconate + NAD+ <=> D-Ribulose 5-phosphate + CO2 + NADH + H+ (R10221, EC 1.1.1.343). Catalysed by 6-phosphogluconate dehydrogenase: gnd, gndA.
Step 4: D-Ribulose 5-phosphate <=> D-Xylulose 5-phosphate (R01529, EC 5.1.3.1). Catalysed by ribulose-phosphate 3-epimerase: KP014_16000.
Step 5: From the product of step 3: D-Ribulose 5-phosphate <=> D-Ribose 5-phosphate. D-Ribose 5-phosphate <=> D-Ribulose 5-phosphate (R01056, EC 5.3.1.6). Catalysed by ribose 5-phosphate isomerase A: rpiA (KP014_16165), rpiA (KP014_21695); ribose 5-phosphate isomerase B: KP014_09145.
Step 6: D-Ribose 5-phosphate + D-Xylulose 5-phosphate <=> Sedoheptulose 7-phosphate + D-Glyceraldehyde 3-phosphate. Sedoheptulose 7-phosphate + D-Glyceraldehyde 3-phosphate <=> D-Ribose 5-phosphate + D-Xylulose 5-phosphate (R01641, EC 2.2.1.1). Catalysed by transketolase: tkt (KP014_09935).
Step 7: Sedoheptulose 7-phosphate + D-Glyceraldehyde 3-phosphate <=> D-Erythrose 4-phosphate + D-Fructose 6-phosphate (R08575, EC 2.2.1.2). Catalysed by transaldolase: fsa (KP014_16150).
Step 8: D-Erythrose 4-phosphate + D-Xylulose 5-phosphate <=> D-Fructose 6-phosphate + D-Glyceraldehyde 3-phosphate. D-Fructose 6-phosphate + D-Glyceraldehyde 3-phosphate <=> D-Erythrose 4-phosphate + D-Xylulose 5-phosphate (R01067, EC 2.2.1.1). Catalysed by transketolase: tkt.
Step 9: D-Fructose 6-phosphate <=> alpha-D-Glucose 6-phosphate. alpha-D-Glucose 6-phosphate <=> D-Fructose 6-phosphate (R13199, EC 5.3.1.9). Catalysed by glucose-6-phosphate isomerase: KP014_09955.
Step 10: alpha-D-Glucose 6-phosphate <=> beta-D-Glucose 6-phosphate (R02739, EC 5.3.1.9). Catalysed by glucose-6-phosphate isomerase: KP014_09955.

## Reaction sequence 2
Step 1: D-Ribulose 5-phosphate + Formaldehyde <=> D-arabino-Hex-3-ulose 6-phosphate (R05338, EC 4.1.2.43). Catalysed by 3-hexulose-6-phosphate synthase: hxlA (KP014_02000), KP014_04755.
Step 2: D-arabino-Hex-3-ulose 6-phosphate <=> D-Fructose 6-phosphate (R05339, EC 5.3.1.27). Catalysed by 6-phospho-3-hexuloisomerase: hxlB (KP014_01995), hxlB (KP014_04760).
Step 3: D-Fructose 6-phosphate <=> D-Fructose 1,6-bisphosphate. ATP + D-Fructose 6-phosphate <=> ADP + D-Fructose 1,6-bisphosphate (R00756, EC 2.7.1.11). Catalysed by 6-phosphofructokinase 1: pfkA (KP014_13530); 6-phosphofructokinase 2: KP014_13015.
Step 4: D-Fructose 1,6-bisphosphate <=> D-Glyceraldehyde 3-phosphate. D-Fructose 1,6-bisphosphate <=> Glycerone phosphate + D-Glyceraldehyde 3-phosphate (R01068, EC 4.1.2.13). Catalysed by fructose-bisphosphate aldolase, class II: fba (KP014_03835).

## Reaction sequence 3
Step 1: Acetyl-CoA <=> Acetyl phosphate. Acetyl-CoA + Orthophosphate <=> CoA + Acetyl phosphate (R00230, EC 2.3.1.8). Catalysed by putative phosphotransacetylase: KP014_19430.
Step 2: Acetyl phosphate <=> Acetate. ATP + Acetate <=> ADP + Acetyl phosphate (R00315, EC 2.7.2.1). Catalysed by acetate kinase: KP014_22085.

## Reaction sequence 4 (genes listed for only part of it)
Step 1: CO2 + D-Ribulose 1,5-bisphosphate <=> 3-Phospho-D-glycerate. Reaction R00024. No gene is listed for this step.
Step 2: 3-Phospho-D-glycerate <=> 3-Phospho-D-glyceroyl phosphate. ATP + 3-Phospho-D-glycerate <=> ADP + 3-Phospho-D-glyceroyl phosphate (R01512, EC 2.7.2.3). Catalysed by phosphoglycerate kinase: KP014_04145.
Step 3: 3-Phospho-D-glyceroyl phosphate <=> D-Glyceraldehyde 3-phosphate. D-Glyceraldehyde 3-phosphate + Orthophosphate + NAD+ <=> 3-Phospho-D-glyceroyl phosphate + NADH + H+ (R01061, EC 1.2.1.12). Catalysed by glyceraldehyde 3-phosphate dehydrogenase (phosphorylating): gap (KP014_04140).
Step 4: D-Glyceraldehyde 3-phosphate <=> Glycerone phosphate (R01015, EC 5.3.1.1). Catalysed by triosephosphate isomerase (TIM): tpiA (KP014_04150).
Step 5: D-Glyceraldehyde 3-phosphate + Glycerone phosphate <=> D-Fructose 1,6-bisphosphate. Reaction R01068 (fba), as in step 4 of reaction sequence 2.
Step 6: D-Fructose 1,6-bisphosphate <=> D-Fructose 6-phosphate. D-Fructose 1,6-bisphosphate + H2O <=> D-Fructose 6-phosphate + Orthophosphate (R00762, EC 3.1.3.11). Catalysed by fructose-1,6-bisphosphatase II: glpX (KP014_08775).
Step 7: D-Fructose 6-phosphate + D-Glyceraldehyde 3-phosphate <=> D-Erythrose 4-phosphate + D-Xylulose 5-phosphate. Reaction R01067 (tkt), as in step 8 of reaction sequence 1.
Step 8: D-Erythrose 4-phosphate + Glycerone phosphate <=> Sedoheptulose 1,7-bisphosphate. Sedoheptulose 1,7-bisphosphate <=> Glycerone phosphate + D-Erythrose 4-phosphate (R01829, EC 4.1.2.13). Catalysed by fructose-bisphosphate aldolase, class II: fba.
Step 9: From the product of step 7: D-Erythrose 4-phosphate + D-Fructose 6-phosphate <=> Sedoheptulose 7-phosphate + D-Glyceraldehyde 3-phosphate. Reaction R08575 (fsa), as in step 7 of reaction sequence 1.
Step 10: From the product of step 8: Sedoheptulose 1,7-bisphosphate <=> Sedoheptulose 7-phosphate. Reaction R01845. No gene is listed for this step.
Step 11: Sedoheptulose 7-phosphate + D-Glyceraldehyde 3-phosphate <=> D-Ribose 5-phosphate + D-Xylulose 5-phosphate. Reaction R01641 (tkt), as in step 6 of reaction sequence 1.
Step 12: D-Ribose 5-phosphate <=> D-Ribulose 5-phosphate. Reaction R01056 (rpiA, KP014_09145), as in step 5 of reaction sequence 1.
Step 13: From the product of step 11: D-Xylulose 5-phosphate <=> D-Ribulose 5-phosphate. Reaction R01529 (KP014_16000), as in step 4 of reaction sequence 1.
Step 14: D-Ribulose 5-phosphate <=> D-Ribulose 1,5-bisphosphate. Reaction R01523. No gene is listed for this step.

## Reaction sequence 5 (genes listed for only part of it)
Step 1: Acetyl-CoA <=> Pyruvate. 2 Reduced ferredoxin + Acetyl-CoA + CO2 + 2 H+ <=> 2 Oxidized ferredoxin + Pyruvate + CoA (R01196, EC 1.2.7.1). Catalysed by pyruvate ferredoxin oxidoreductase alpha subunit: KP014_19380; pyruvate ferredoxin oxidoreductase gamma subunit: KP014_19385.
Step 2: Pyruvate <=> Phosphoenolpyruvate. ATP + Pyruvate + Orthophosphate <=> AMP + Phosphoenolpyruvate + Diphosphate (R00206, EC 2.7.9.1). Catalysed by pyruvate, orthophosphate dikinase: ppdK (KP014_08800).
Step 3: Phosphoenolpyruvate <=> Oxaloacetate. Orthophosphate + Oxaloacetate <=> H2O + Phosphoenolpyruvate + CO2 (R00345, EC 4.1.1.31). Catalysed by phosphoenolpyruvate carboxylase: ppc (KP014_27965).
Step 4: Oxaloacetate <=> (S)-Malate. Reaction R00342. No gene is listed for this step.
Step 5: (S)-Malate <=> Fumarate. (S)-Malate <=> Fumarate + H2O (R01082, EC 4.2.1.2). Catalysed by fumarate hydratase, class I: KP014_12380; fumarate hydratase, class II: fumC (KP014_11325).
Step 6: Fumarate <=> Succinate. Quinone + Succinate <=> Hydroquinone + Fumarate (R02164, EC 1.3.5.1). Catalysed by succinate dehydrogenase flavoprotein subunit: sdhA (KP014_25970); succinate dehydrogenase iron-sulfur subunit: sdhB (KP014_25965); succinate dehydrogenase cytochrome b subunit: KP014_25975.
Step 7: Succinate <=> Succinyl-CoA. ATP + Succinate + CoA <=> ADP + Orthophosphate + Succinyl-CoA (R00405, EC 6.2.1.5). Catalysed by succinyl-CoA synthetase alpha subunit: sucD (KP014_19925); succinyl-CoA synthetase beta subunit: sucC (KP014_19930).
Step 8: Succinyl-CoA <=> 2-Oxoglutarate. Reaction R01197. No gene is listed for this step.
Step 9: 2-Oxoglutarate <=> Isocitrate. Isocitrate + NADP+ <=> 2-Oxoglutarate + CO2 + NADPH + H+ (R00267, EC 1.1.1.42). Catalysed by isocitrate dehydrogenase: icd (KP014_12335).
Step 10: Isocitrate <=> cis-Aconitate. Isocitrate <=> cis-Aconitate + H2O (R01900, EC 4.2.1.3). Catalysed by aconitate hydratase: acnA (KP014_06450).
Step 11: cis-Aconitate <=> Citrate. Citrate <=> cis-Aconitate + H2O (R01325, EC 4.2.1.3). Catalysed by aconitate hydratase: acnA.
Step 12: Citrate <=> (3S)-Citryl-CoA. Reaction R01322. No gene is listed for this step.
Step 13: (3S)-Citryl-CoA <=> Oxaloacetate + Acetyl-CoA. Reaction R00354. No gene is listed for this step.

## Reaction sequence 6 (genes listed for only part of it)
Step 1: CO2 <=> CO. CO + H2O + 2 Oxidized ferredoxin <=> CO2 + 2 Reduced ferredoxin + 2 H+ (R07157, EC 1.2.7.4). Catalysed by anaerobic carbon-monoxide dehydrogenase catalytic subunit: cooS (KP014_17220).
Step 2: From the substrate of step 1: CO2 <=> Formate. CO2 + Hydrogen <=> Formate (R12754, EC 1.17.98.5). Catalysed by formate dehydrogenase (hydrogenase) / hydrogen-dependent carbon dioxide reductase: fdhF (KP014_16745); iron hydrogenase HydA2: KP014_16755.
Step 3: Formate + Tetrahydrofolate <=> 10-Formyltetrahydrofolate. Tetrahydrofolate + Formate + ATP <=> ADP + Orthophosphate + 10-Formyltetrahydrofolate (R00943, EC 6.3.4.3). Catalysed by formate--tetrahydrofolate ligase: KP014_01275.
Step 4: 10-Formyltetrahydrofolate <=> 5,10-Methenyltetrahydrofolate. 5,10-Methenyltetrahydrofolate + H2O <=> 10-Formyltetrahydrofolate + H+ (R01655, EC 3.5.4.9). Catalysed by methylenetetrahydrofolate dehydrogenase (NADP+) / methenyltetrahydrofolate cyclohydrolase: KP014_20985, folD (KP014_23030).
Step 5: 5,10-Methenyltetrahydrofolate <=> 5,10-Methylenetetrahydrofolate. 5,10-Methylenetetrahydrofolate + NADP+ <=> 5,10-Methenyltetrahydrofolate + NADPH (R01220, EC 1.5.1.5). Catalysed by methylenetetrahydrofolate dehydrogenase (NADP+) / methenyltetrahydrofolate cyclohydrolase: KP014_20985, folD.
Step 6: 5,10-Methylenetetrahydrofolate <=> 5-Methyltetrahydrofolate. 5-Methyltetrahydrofolate + NAD+ <=> 5,10-Methylenetetrahydrofolate + NADH + H+ (R07168, EC 1.5.1.54). Catalysed by methionine synthase / methylenetetrahydrofolate reductase (NADH): KP014_15930.
Step 7: CO + 5-Methyltetrahydrofolate <=> Tetrahydrofolate + Acetyl-CoA. Reaction R02289 then R08433 or R10243. No gene is listed for this step.

## Reaction sequence 7 (genes listed for only part of it)
Step 1: D-Gluconic acid <=> 2-Dehydro-3-deoxy-D-gluconate. Reaction R01538. No gene is listed for this step.
Step 2: 2-Dehydro-3-deoxy-D-gluconate <=> 2-Dehydro-3-deoxy-6-phospho-D-gluconate. ATP + 2-Dehydro-3-deoxy-D-gluconate <=> ADP + 2-Dehydro-3-deoxy-6-phospho-D-gluconate (R01541, EC 2.7.1.45). Catalysed by 2-dehydro-3-deoxygluconokinase: KP014_01510, KP014_04190, KP014_04745, KP014_24510.
Step 3: 2-Dehydro-3-deoxy-6-phospho-D-gluconate <=> D-Glyceraldehyde 3-phosphate + Pyruvate (R05605, EC 4.1.2.14). Catalysed by 2-dehydro-3-deoxyphosphogluconate aldolase / (4S)-4-hydroxy-2-oxoglutarate aldolase: KP014_01490, KP014_02210.
Step 4: D-Glyceraldehyde 3-phosphate <=> 3-Phospho-D-glyceroyl phosphate. Reaction R01061 (gap), as in step 3 of reaction sequence 4.
Step 5: 3-Phospho-D-glyceroyl phosphate <=> 3-Phospho-D-glycerate. Reaction R01512 (KP014_04145), as in step 2 of reaction sequence 4.

## Reaction sequence 8 (genes listed for only part of it)
Step 1: Sulfate <=> Adenylyl sulfate. ATP + Sulfate <=> Diphosphate + Adenylyl sulfate (R00529, EC 2.7.7.4). Catalysed by sulfate adenylyltransferase: sat (KP014_28210).
Step 2: Adenylyl sulfate <=> 3'-Phosphoadenylyl sulfate. Reaction R00509. No gene is listed for this step.
Step 3: 3'-Phosphoadenylyl sulfate <=> Sulfite. Thioredoxin + 3'-Phosphoadenylyl sulfate <=> Thioredoxin disulfide + Sulfite + Adenosine 3',5'-bisphosphate (R02021, EC 1.8.4.8). Catalysed by phosphoadenosine phosphosulfate reductase: KP014_20355, KP014_28215.
Step 4: Sulfite <=> Hydrogen sulfide. Hydrogen sulfide + 3 NADP+ + 3 H2O <=> Sulfite + 3 NADPH + 3 H+ (R00858, EC 1.8.1.2). Catalysed by sulfite reductase (NADPH) flavoprotein alpha-component: KP014_17780, KP014_18215; sulfite reductase (NADPH) hemoprotein beta-component: cysI (KP014_18210).

## Reaction sequence 9 (genes listed for only part of it)
Step 1: Nitrate <=> Nitrite. Reaction R00791 or R00794 or R00796 or R00798. No gene is listed for this step.
Step 2: Nitrite <=> Ammonia. Ammonia + 2 H2O + 6 Oxidized ferredoxin <=> Nitrite + 6 Reduced ferredoxin + 6 H+ (R00790, EC 1.7.7.1). Catalysed by ferredoxin-nitrite reductase: KP014_00600. Alternatively: Ammonia + 3 NAD+ + 2 H2O <=> Nitrite + 3 NADH + 3 H+ (R00787, EC 1.7.1.4). Catalysed by nitrite reductase [NAD(P)H] small subunit: nirD (KP014_16630), nirD (KP014_23240); nitrite reductase [NAD(P)H] large subunit: nirB (KP014_16625), nirB (KP014_23245). Alternatively: Ammonia + 3 NADP+ + 2 H2O <=> Nitrite + 3 NADPH + 3 H+ (R00789, EC 1.7.1.4). Catalysed by nitrite reductase [NAD(P)H] small subunit: nirD; nitrite reductase [NAD(P)H] large subunit: nirB.

## Further reactions
* Acetyl-CoA <=> Malonyl-CoA. ATP + Acetyl-CoA + HCO3- <=> ADP + Orthophosphate + Malonyl-CoA (R00742, EC 6.4.1.2). Catalysed by acetyl-CoA carboxylase, biotin carboxylase subunit: accC (KP014_23055); acetyl-CoA carboxylase carboxyl transferase subunit alpha: KP014_12300; acetyl-CoA carboxylase carboxyl transferase subunit beta: accD (KP014_12295); acetyl-CoA carboxylase biotin carboxyl carrier protein: accB (KP014_23060).
* Propenoyl-CoA <=> Propanoyl-CoA. Propanoyl-CoA + NADP+ <=> Propenoyl-CoA + NADPH + H+ (R00919, EC 1.3.1.-). Catalysed by acrylyl-CoA reductase (NADPH): KP014_15060.
* 2-Hydroxymuconate <=> gamma-Oxalocrotonate (R03966, EC 5.3.2.6). Catalysed by 4-oxalocrotonate tautomerase: KP014_04300, KP014_13245.
* Acetaldehyde <=> Acetyl-CoA. Acetaldehyde + CoA + NAD+ <=> Acetyl-CoA + NADH + H+ (R00228, EC 1.2.1.10). Catalysed by acetaldehyde dehydrogenase / alcohol dehydrogenase: adhE (KP014_23220).
* 2-Hydroxy-5-methyl-cis,cis-muconate <=> 2-Oxo-5-methyl-cis-muconate (R05389, EC 5.3.2.6). Catalysed by 4-oxalocrotonate tautomerase: KP014_04300, KP014_13245.
* Crotonoyl-CoA <=> (2S)-Ethylmalonyl-CoA. (2S)-Ethylmalonyl-CoA + NADP+ <=> Crotonoyl-CoA + CO2 + NADPH + H+ (R09291, EC 1.3.1.85). Catalysed by crotonyl-CoA carboxylase/reductase: ccrA (KP014_14685).
* Oxaloacetate + Acetyl-CoA <=> Citrate. Citrate + CoA <=> Acetyl-CoA + H2O + Oxaloacetate (R00351, EC 2.3.3.1, 2.3.3.5). Catalysed by citrate synthase: citZ (KP014_12330).
* Isocitrate <=> Oxalosuccinate. Isocitrate + NADP+ <=> Oxalosuccinate + NADPH + H+ (R01899, EC 1.1.1.42). Catalysed by isocitrate dehydrogenase: icd.
* Oxalosuccinate <=> 2-Oxoglutarate. Oxalosuccinate <=> 2-Oxoglutarate + CO2 (R00268, EC 1.1.1.42). Catalysed by isocitrate dehydrogenase: icd.
* 2-Oxoglutarate <=> L-Glutamate. L-Glutamate + NADP+ + H2O <=> 2-Oxoglutarate + Ammonia + NADPH + H+ (R00248, EC 1.4.1.13). Catalysed by glutamate synthase (NADPH) large chain: gltB (KP014_08455); glutamate synthase (NADPH) small chain: KP014_04810, KP014_18980.
* Glycine <=> L-Serine. 5,10-Methylenetetrahydrofolate + Glycine + H2O <=> Tetrahydrofolate + L-Serine (R00945, EC 2.1.2.1). Catalysed by glycine hydroxymethyltransferase: KP014_01095.
* Hydroxypyruvate <=> D-Glycerate. D-Glycerate + NAD+ <=> Hydroxypyruvate + NADH + H+ (R01388, EC 1.1.1.26, 1.1.1.81). Catalysed by glyoxylate reductase: KP014_14925; glyoxylate/hydroxypyruvate/2-ketogluconate reductase: KP014_02195, KP014_11145.
* D-Glycerate <=> 2-Phospho-D-glycerate. D-Glycerate + ATP <=> 2-Phospho-D-glycerate + ADP (R08572, EC 2.7.1.165). Catalysed by glycerate 2-kinase: KP014_25660.
* 2-Phospho-D-glycerate <=> Phosphoenolpyruvate. 2-Phospho-D-glycerate <=> Phosphoenolpyruvate + H2O (R00658, EC 4.2.1.11). Catalysed by enolase 1/2/3: eno (KP014_04160).
* (3S)-3-Hydroxyadipyl-CoA <=> 3-Oxoadipyl-CoA. (3S)-3-Hydroxyadipyl-CoA + NAD+ <=> 3-Oxoadipyl-CoA + NADH + H+ (R06941, EC 1.1.1.157). Catalysed by 3-hydroxybutyryl-CoA dehydrogenase: KP014_22090.
* Acetate <=> Acetyl-CoA. ATP + Acetate + CoA <=> AMP + Diphosphate + Acetyl-CoA (R00235, EC 6.2.1.1). Catalysed by acetyl-CoA synthetase: KP014_07485, acsA (KP014_15775).
* Maleamate <=> Maleic acid. Maleic acid + Ammonia <=> Maleamate + H2O (R03540, EC 3.5.1.107). Catalysed by maleamate amidohydrolase: KP014_10700.
* D-Galactonate <=> 2-Dehydro-3-deoxy-D-galactonate. D-Galactonate <=> 2-Dehydro-3-deoxy-D-galactonate + H2O (R03033, EC 4.2.1.6). Catalysed by galactonate dehydratase: dgoD (KP014_02185).
* L-Aspartate <=> 4-Phospho-L-aspartate. ATP + L-Aspartate <=> ADP + 4-Phospho-L-aspartate (R00480, EC 2.7.2.4). Catalysed by aspartate kinase: dapG (KP014_19550), KP014_23115.
* 4-Phospho-L-aspartate <=> L-Aspartate 4-semialdehyde. L-Aspartate 4-semialdehyde + Orthophosphate + NADP+ <=> 4-Phospho-L-aspartate + NADPH + H+ (R02291, EC 1.2.1.11). Catalysed by aspartate-semialdehyde dehydrogenase: asd (KP014_22670).
* 5-Carboxy-2-oxohept-3-enedioate <=> 2-Hydroxyhepta-2,4-dienedioate. 5-Carboxy-2-oxohept-3-enedioate <=> 2-Hydroxyhepta-2,4-dienedioate + CO2 (R04380, EC 4.1.1.68). Catalysed by 5-oxopent-3-ene-1,2,5-tricarboxylate decarboxylase / 2-hydroxyhepta-2,4-diene-1,7-dioate isomerase: KP014_02190.
* 2-Hydroxyhepta-2,4-dienedioate <=> 2-Oxohept-3-enedioate. 2-Oxohept-3-enedioate <=> 2-Hydroxyhepta-2,4-dienedioate (R04134, EC 5.3.3.-). Catalysed by 5-oxopent-3-ene-1,2,5-tricarboxylate decarboxylase / 2-hydroxyhepta-2,4-diene-1,7-dioate isomerase: KP014_02190.
* L-Xylulose 5-phosphate <=> L-Ribulose 5-phosphate. L-Ribulose 5-phosphate <=> L-Xylulose 5-phosphate (R03244, EC 5.1.3.22). Catalysed by L-ribulose-5-phosphate 3-epimerase: KP014_11395.
* 3-Oxopropanoate <=> Acetyl-CoA. 3-Oxopropanoate + CoA + NAD+ <=> Acetyl-CoA + CO2 + NADH + H+ (R00705, EC 1.2.1.18, 1.2.1.27). Catalysed by malonate-semialdehyde dehydrogenase (acetylating) / methylmalonate-semialdehyde dehydrogenase: KP014_01660.
* 3-Oxopropanoate <=> Acetyl-CoA. 3-Oxopropanoate + CoA + NADP+ <=> Acetyl-CoA + CO2 + NADPH + H+ (R00706, EC 1.2.1.18). Catalysed by malonate-semialdehyde dehydrogenase (acetylating) / methylmalonate-semialdehyde dehydrogenase: KP014_01660.
* (Z)-But-2-ene-1,2,3-tricarboxylate <=> (2S,3R)-3-Hydroxybutane-1,2,3-tricarboxylate. (2S,3R)-3-Hydroxybutane-1,2,3-tricarboxylate <=> (Z)-But-2-ene-1,2,3-tricarboxylate + H2O (R04425, EC 4.2.1.99). Catalysed by aconitate hydratase A / 2-methylisocitrate dehydratase: acnA.
* (S)-Malate <=> Oxaloacetate. (S)-Malate + Quinone <=> Oxaloacetate + Hydroquinone (R00361, EC 1.1.5.4). Catalysed by malate dehydrogenase (quinone): KP014_02635.
* Acetaldehyde <=> Acetate. Acetaldehyde + NAD+ + H2O <=> Acetate + NADH + H+ (R00710, EC 1.2.1.3). Catalysed by aldehyde dehydrogenase (NAD+): KP014_04970.

This pathway is Microbial metabolism in diverse environments - Paenibacillus sophorae.
KEGG pathway psop01120
Class: Pathway map
